Fructose and mannose metabolism in Bacillus cereus LCT BC244
Subsystem of AGORA2 Bacillus cereus LCT BC244, a genome-scale metabolic model of Bacillus cereus LCT BC244, version 2.01. It holds 17 reactions and 30 genes.

1. Allulose 6-phosphate epimerase, EC 5.1.3, 5.1.3.-
   Allulose 6-phosphate <=> D-Fructose 6-phosphate  (cytosol)
   Genes: UWI_RS0122220

2. ADP:D-fructose-6-phosphate 1-phosphotransferase
   ADP + D-Fructose 6-phosphate <=> AMP + D-Fructose 1,6-bisphosphate + H+  (cytosol)
   Genes: WP_001132854.1 or UWI_RS0126435

3. ITP:D-fructose-6-phosphate 1-phosphotransferase
   D-Fructose 6-phosphate + ITP(3-) <=> D-Fructose 1,6-bisphosphate + H+ + IDP(3-)  (cytosol)
   Genes: WP_000148224.1 or UWI_RS0120985 or UWI_RS0120980

4. Mannose-6-Phosphate Isomerase, EC 5.3.1.8
   D-Mannose 6-phosphate <=> D-Fructose 6-phosphate  (cytosol)
   Genes: UWI_RS0109995 or UWI_RS0108825
   KEGG R01819; MetaNetX MNXR101382

5. UTP:D-Fructose-6-Phosphate 1-Phosphotransferase
   D-Fructose 6-phosphate + UTP => D-Fructose 1,6-bisphosphate + H+ + UDP  (cytosol)
   Genes: WP_000148224.1 or UWI_RS0120985 or UWI_RS0120980
   MetaNetX MNXR105312

6. ATP:erythritol 4-phosphotransferase
   ATP + Erythritol <=> ADP + D-Erythritol 4-phosphate  (cytosol)
   Genes: WP_000759991.1 or UWI_RS0119150

7. D-Fructose 1-Phosphate D-Glyceraldehyde-3-Phosphate-Lyase, EC 4.1.2.13
   D-Fructose 1-phosphate <=> Dihydroxyacetone phosphate + D-Glyceraldehyde  (cytosol)
   Genes: UWI_RS0121860
   Rhea 30854; KEGG R02568; MetaNetX MNXR99460

8. Triokinase, EC 2.7.1.28
   ATP + D-Glyceraldehyde => ADP + Glyceraldehyde 3-phosphate + H+  (cytosol)
   Genes: UWI_RS0113580 or UWI_RS0117365 or UWI_RS0124065 or UWI_RS0113545 or UWI_RS27945 or WP_000869602.1 or UWI_RS0113195
   KEGG R01059; MetaNetX MNXR104940

9. Fructose-2, 6-Bisphosphate 2-Phosphatase, EC 3.1.3.46
   beta-D-fructofuranose 2,6-bisphosphate(4-) + H2O => D-Fructose 6-phosphate + phosphate  (cytosol)
   Genes: UWI_RS0104620 or UWI_RS0109300
   KEGG R02731; MetaNetX MNXR99466

10. Fucokinase, EC 2.7.1.52
   ATP + L-fucose => ADP + L-Fucose 1-phosphate + H+  (cytosol)
   Genes: WP_000640766.1 or UWI_RS0106645
   MetaNetX MNXR99595

11. mannose-1-phosphate guanylyltransferase, EC 2.7.7.13
   GTP + H+ + D-Mannose 1-phosphate => GDP-alpha-D-mannose(2-) + Diphosphate  (cytosol)
   Genes: UWI_RS0103765 or UWI_RS0103765
   Rhea 15232; KEGG R00885; MetaNetX MNXR101375

12. GDP-D-Mannose Dehydratase, EC 4.2.1.47
   GDP-alpha-D-mannose(2-) => GDP-4-dehydro-6-deoxy-alpha-D-mannose(2-) + H2O  (cytosol)
   Genes: WP_000721966.1
   Rhea 23823; KEGG R00888; MetaNetX MNXR100377

13. Phosphomannomutase, EC 5.4.2.8
   D-Mannose 1-phosphate <=> D-Mannose 6-phosphate  (cytosol)
   Genes: UWI_RS0103765
   Rhea 11143; KEGG R01818; MetaNetX MNXR101729

14. salicylaldehyde:NAD+ oxidoreductase
   H2O + NAD+ + Salicylaldehyde <=> 2 H+ + NADH + Salicylic acid, o-Hydroxybenzoic acid  (cytosol)
   Genes: WP_001290631.1 or UWI_RS0106185 or UWI_RS0112525 or WP_000414848.1

15. xylose isomerase, EC 5.3.1.5
   D-glucose <=> D-Fructose  (cytosol)
   Genes: WP_000103660.1 or UWI_RS0124000
   MetaNetX MNXR93649

16. Hexokinase (D-Fructose:ATP), EC 2.7.1.1, 2.7.1.4
   ATP + D-Fructose => ADP + D-Fructose 6-phosphate + H+  (cytosol)
   KEGG R00867; MetaNetX MNXR100614

17. UTP:D-Tagatose 6-phosphate 1-phosphotransferase
   D-Tagatose 6-phosphate + UTP <=> H+ + D-Tagatose 1,6-biphosphate + UDP  (cytosol)
   Genes: WP_000148224.1 or UWI_RS0120985 or UWI_RS0120980

Genes: WP_001132854.1, UWI_RS0126435, UWI_RS0122220, WP_000759991.1, UWI_RS0119150, UWI_RS0121860, UWI_RS0104620, UWI_RS0109300, WP_000640766.1, UWI_RS0106645, WP_000721966.1, WP_000148224.1, UWI_RS0120985, UWI_RS0120980, UWI_RS0103765, UWI_RS0109995, UWI_RS0108825, WP_001290631.1, UWI_RS0106185, UWI_RS0112525, WP_000414848.1, UWI_RS0113580, UWI_RS0117365, UWI_RS0124065, UWI_RS0113545, UWI_RS27945, WP_000869602.1, UWI_RS0113195, WP_000103660.1, UWI_RS0124000